Phenylalanine, tyrosine and tryptophan biosynthesis in Yarrowia lipolytica CLIB122
Subsystem of blankName (SysBioChalmers/Yarrowia_Multifactor), a genome-scale metabolic model of Yarrowia lipolytica CLIB122. It holds 38 reactions and 18 genes.

1. tyrosine transaminase (1065_EXP_1)
   L-glutamate [peroxisome] + 3-(4-hydroxyphenyl)pyruvate [peroxisome] + 0.0197297 prot_Q6CFZ7 [cytoplasm] => 2-oxoglutarate [peroxisome] + L-tyrosine [peroxisome]
   Genes: YALI0B02178g

2. tyrosine transaminase (1065_EXP_2)
   L-glutamate [peroxisome] + 3-(4-hydroxyphenyl)pyruvate [peroxisome] + 0.0195763 prot_Q6BZZ9 [cytoplasm] => 2-oxoglutarate [peroxisome] + L-tyrosine [peroxisome]
   Genes: YALI0F29337g

3. 2-deoxy-D-arabino-heptulosonate 7-phosphate synthetase (20_EXP_1)
   H2O [mitochondrion] + D-erythrose 4-phosphate [mitochondrion] + phosphoenolpyruvate [mitochondrion] + 0.0898566 prot_Q6CDZ3 [cytoplasm] => 7-phospho-2-dehydro-3-deoxy-D-arabino-heptonic acid [mitochondrion] + phosphate [mitochondrion]
   Genes: YALI0B20020g Closed in the default model.

4. 2-deoxy-D-arabino-heptulosonate 7-phosphate synthetase (20_EXP_2)
   H2O [mitochondrion] + D-erythrose 4-phosphate [mitochondrion] + phosphoenolpyruvate [mitochondrion] + 0.0875159 prot_Q6CCS4 [cytoplasm] => 7-phospho-2-dehydro-3-deoxy-D-arabino-heptonic acid [mitochondrion] + phosphate [mitochondrion]
   Genes: YALI0C06952g Closed in the default model.

5. 3-deoxy-D-arabino-heptulosonate 7-phosphate synthetase (42_EXP_1)
   D-erythrose 4-phosphate + phosphoenolpyruvate + H2O + 0.0898566 prot_Q6CDZ3 => 7-phospho-2-dehydro-3-deoxy-D-arabino-heptonic acid + phosphate  (cytoplasm)
   Genes: YALI0B20020g

6. 3-dehydroquinate synthase (40)
   7-phospho-2-dehydro-3-deoxy-D-arabino-heptonic acid + 2.00159 prot_Q6C1X5 => phosphate + 3-dehydroquinate  (cytoplasm)
   Genes: YALI0F12639g

7. 3-dehydroquinate dehydratase (39)
   3-dehydroquinate + 0.150058 prot_Q6C1X5 => H2O + 3-dehydroshikimate  (cytoplasm)
   Genes: YALI0F12639g

8. shikimate dehydrogenase (996)
   H+_p+1 + NADPH + 3-dehydroshikimate + 0.141392 prot_Q6C1X5 => NADP(+) + shikimate  (cytoplasm)
   Genes: YALI0F12639g

9. prephenate dehydrogenase (NADP) (939)
   prephenate + NADP(+) + 0.45308 prot_Q6C1B7 => NADPH + CO2 + 3-(4-hydroxyphenyl)pyruvate  (cytoplasm)
   Genes: YALI0F17644g

10. tyrosine transaminase (1063)
   L-glutamate + 3-(4-hydroxyphenyl)pyruvate + 0.0739788 prot_Q6C551 => 2-oxoglutarate + L-tyrosine  (cytoplasm)
   Genes: YALI0E20977g

11. tyrosine transaminase (reversible) (1063_REV)
   2-oxoglutarate + L-tyrosine + 0.0269715 prot_Q6C551 => L-glutamate + 3-(4-hydroxyphenyl)pyruvate  (cytoplasm)
   Genes: YALI0E20977g

12. phenylalanine transaminase (reversible) (851_REV)
   L-glutamate + keto-phenylpyruvate + 0.0739788 prot_Q6C551 => 2-oxoglutarate + L-phenylalanine  (cytoplasm)
   Genes: YALI0E20977g

13. phenylalanine transaminase (851)
   2-oxoglutarate + L-phenylalanine + 0.0129463 prot_Q6C551 => L-glutamate + keto-phenylpyruvate  (cytoplasm)
   Genes: YALI0E20977g

14. phenylalanine transaminase (reversible) (2117_REV_EXP_1)
   L-alanine + keto-phenylpyruvate + 1.17166 prot_Q6CCZ6 => pyruvate + L-phenylalanine  (cytoplasm)
   Genes: YALI0C05258g

15. phenylalanine transaminase (2117_EXP_1)
   pyruvate + L-phenylalanine + 2.26188 prot_Q6CCZ6 => L-alanine + keto-phenylpyruvate  (cytoplasm)
   Genes: YALI0C05258g

16. phenylalanine transaminase (reversible) (2117_REV_EXP_2)
   L-alanine + keto-phenylpyruvate + 0.661087 prot_Q6C551 => pyruvate + L-phenylalanine  (cytoplasm)
   Genes: YALI0E20977g

17. phenylalanine transaminase (2117_EXP_2)
   pyruvate + L-phenylalanine + 0.0129463 prot_Q6C551 => L-alanine + keto-phenylpyruvate  (cytoplasm)
   Genes: YALI0E20977g

18. tyrosine transaminase (2119_EXP_1)
   L-alanine + 3-(4-hydroxyphenyl)pyruvate + 3.32881 prot_Q6CCZ6 => pyruvate + L-tyrosine  (cytoplasm)
   Genes: YALI0C05258g

19. tyrosine transaminase (reversible) (2119_REV_EXP_1)
   pyruvate + L-tyrosine + 3.40552 prot_Q6CCZ6 => L-alanine + 3-(4-hydroxyphenyl)pyruvate  (cytoplasm)
   Genes: YALI0C05258g

20. tyrosine transaminase (2119_EXP_2)
   L-alanine + 3-(4-hydroxyphenyl)pyruvate + 0.661087 prot_Q6C551 => pyruvate + L-tyrosine  (cytoplasm)
   Genes: YALI0E20977g

21. tyrosine transaminase (reversible) (2119_REV_EXP_2)
   pyruvate + L-tyrosine + 0.0269715 prot_Q6C551 => L-alanine + 3-(4-hydroxyphenyl)pyruvate  (cytoplasm)
   Genes: YALI0E20977g

22. 4-hydroxyphenylpyruvate dioxygenase (yli0035)
   oxygen + 3-(4-hydroxyphenyl)pyruvate + 0.109647 prot_Q6CI68 => homogentisate + CO2  (cytoplasm)
   Genes: YALI0A01111g

23. homogentisate 1,2-dioxygenase (yli0036)
   oxygen + homogentisate + 0.294312 prot_Q6CDR5 => H+_p+1 + 4-maleyl-acetoacetate  (cytoplasm)
   Genes: YALI0B21846g

24. indole-3-glycerol-phosphate synthase (566)
   H+_p+1 + 1-(2-carboxyphenylamino)-1-deoxy-D-ribulose 5-phosphate + 0.969452 prot_Q6C9H7 => H2O + 1-C-(indol-3-yl)glycerol 3-phosphate + CO2  (cytoplasm)
   Genes: YALI0D11110g

25. tryptophan synthase (indoleglycerol phosphate) (1055)
   L-serine + 1-C-(indol-3-yl)glycerol 3-phosphate + 0.426928 prot_Q6C0G7 => H2O + glyceraldehyde 3-phosphate + L-tryptophan  (cytoplasm)
   Genes: YALI0F24893g

26. tryptophan transaminase (2118)
   L-tryptophan + keto-phenylpyruvate + 0.852332 prot_Q6CCZ6 => L-phenylalanine + indole-3-pyruvate  (cytoplasm)
   Genes: YALI0C05258g

27. prephenate dehydratase (938)
   H+_p+1 + prephenate + 0.00460202 prot_Q6CEA0 => H2O + CO2 + keto-phenylpyruvate  (cytoplasm)
   Genes: YALI0B17336g

28. maleylacetoacetate isomerase (yli0037)
   4-maleyl-acetoacetate + 0.826397 prot_standard => 4-fumaryl-acetoacetate  (cytoplasm)

29. maleylacetoacetate isomerase (reversible) (yli0037_REV)
   4-fumaryl-acetoacetate + 0.826397 prot_standard => 4-maleyl-acetoacetate  (cytoplasm)

30. fumarylacetoacetase (yli0038)
   4-fumaryl-acetoacetate + H2O + 0.826397 prot_standard => H+_p+1 + acetoacetate + fumarate  (cytoplasm)

31. shikimate kinase (997)
   ATP + shikimate + 0.775301 prot_Q6C1X5 => H+_p+1 + 3-phosphoshikimic acid + ADP  (cytoplasm)
   Genes: YALI0F12639g

32. 3-phosphoshikimate 1-carboxyvinyltransferase (65)
   phosphoenolpyruvate + 3-phosphoshikimic acid + 1.18962 prot_Q6C1X5 => 5-O-(1-carboxyvinyl)-3-phosphoshikimic acid + phosphate  (cytoplasm)
   Genes: YALI0F12639g

33. chorismate synthase (279)
   5-O-(1-carboxyvinyl)-3-phosphoshikimic acid + 0.955945 prot_Q6C8Q1 => chorismate + phosphate  (cytoplasm)
   Genes: YALI0D17930g

34. anthranilate synthase (203)
   chorismate + L-glutamine + 0.0408551 prot_Q6C5V8 + 0.0380157 prot_Q6C9H7 => H+_p+1 + anthranilate + pyruvate + L-glutamate  (cytoplasm)
   Genes: YALI0E14751g and YALI0D11110g

35. anthranilate phosphoribosyltransferase (202)
   PRPP + anthranilate + 0.106867 prot_Q6C7L2 => diphosphate + N-(5-phospho-beta-D-ribosyl)anthranilate  (cytoplasm)
   Genes: YALI0D27170g

36. phosphoribosylanthranilate isomerase (913)
   N-(5-phospho-beta-D-ribosyl)anthranilate + 0.17601 prot_F2Z5Z5 => 1-(2-carboxyphenylamino)-1-deoxy-D-ribulose 5-phosphate  (cytoplasm)
   Genes: YALI0B07667g

37. chorismate mutase (278)
   chorismate + 0.0220875 prot_Q6C5J7 => prephenate  (cytoplasm)
   Genes: YALI0E17479g

38. 3-deoxy-D-arabino-heptulosonate 7-phosphate synthetase (42_EXP_2)
   D-erythrose 4-phosphate + phosphoenolpyruvate + H2O + 0.0875159 prot_Q6CCS4 => 7-phospho-2-dehydro-3-deoxy-D-arabino-heptonic acid + phosphate  (cytoplasm)
   Genes: YALI0C06952g